# Cardiolipin Biosynthesis CL(i-14:0/i-17:0/i-17:0/i-22:0) (SMP0063442, PW064401)

Organism: Homo sapiens
Category: Disease

## Description
Cardiolipin (CL) is an important component of the inner mitochondrial membrane where it constitutes about 20% of the total lipid composition. It is essential for the optimal function of numerous enzymes that are involved in mitochondrial energy metabolism. (Wikipedia) Cardiolipin biosynthesis occurs mainly in the mitochondria, but there also exists an alternative synthesis route for CDP-diacylglycerol that takes place in the endoplasmic reticulum. This second route may supplement this pathway. All membrane-localized enzymes are coloured dark green in the image. First, dihydroxyacetone phosphate (or glycerone phosphate) from glycolysis is used by the cytosolic enzyme glycerol-3-phosphate dehydrogenase [NAD(+)] to synthesize sn-glycerol 3-phosphate. Second, the mitochondrial outer membrane enzyme glycerol-3-phosphate acyltransferase esterifies an acyl-group to the sn-1 position of sn-glycerol 3-phosphate to form 1-acyl-sn-glycerol 3-phosphate (lysophosphatidic acid or LPA). Third, the enzyme 1-acyl-sn-glycerol-3-phosphate acyltransferase converts LPA into phosphatidic acid (PA or 1,2-diacyl-sn-glycerol 3-phosphate) by esterifying an acyl-group to the sn-2 position of the glycerol backbone. PA is then transferred to the inner mitochondrial membrane to continue cardiolipin synthesis. Fourth, magnesium-dependent phosphatidate cytidylyltransferase catalyzes the conversion of PA into CDP-diacylglycerol. Fifth, CDP-diacylglycerol--glycerol-3-phosphate 3-phosphatidyltransferase synthesizes phosphatidylglycerophosphate (PGP). Sixth, phosphatidylglycerophosphatase and protein-tyrosine phosphatase dephosphorylates PGP to form phosphatidylglycerol (PG). Last, cardiolipin synthase catalyzes the synthesis of cardiolipin by transferring a phosphatidyl group from a second CDP-diacylglycerol to PG. It requires a divalent metal cation cofactor. Newly synthesized cardiolipins undergo remodeling, a process carried out by the enzyme tafazzin. A mutated tafazzin gene disrupts this post-synthetic remodeling and causes Barth syndrome (BTHS), an X-linked human disease (PMID: 16973164). BTHS patients seem to lack acyl specificity and consequently, many potential cardiolipin species can exist (PMID: 16226238).

## Proteins
Phosphatidate cytidylyltransferase 2 (CDS2, O95674); Cardiolipin synthase (CRLS1, Q9UJA2); CDP-diacylglycerol--glycerol-3-phosphate 3-phosphatidyltransferase, mitochondrial (PGS1, Q32NB8); Glycerol-3-phosphate acyltransferase 1, mitochondrial (GPAM, Q9HCL2); Glycerol-3-phosphate dehydrogenase [NAD(+)], cytoplasmic (GPD1, P21695); Phosphatidylglycerophosphatase and protein-tyrosine phosphatase 1 (PTPMT1, Q8WUK0); 1-acyl-sn-glycerol-3-phosphate acyltransferase epsilon (AGPAT5, Q9NUQ2)

## Metabolites
CDP-DG(i-14:0/i-17:0); CDP-DG(i-17:0/i-22:0); CL(i-14:0/i-17:0/i-17:0/i-22:0); Coenzyme A; Cytidine monophosphate; Cytidine triphosphate; Dihydroxyacetone phosphate; Glycerol 3-phosphate; Hydrogen Ion; Isoheptadecanoyl-CoA; Isotetradecanoyl-CoA; LPA(i-14:0/0:0); NAD; NADH; PA(i-14:0/i-17:0); PG(i-14:0/i-17:0); PGP(i-14:0/i-17:0); Phosphate; Pyrophosphate; Water

## Reactions and transport
1. NADH + Dihydroxyacetone phosphate + Hydrogen Ion => NAD + Glycerol 3-phosphate; enzyme: Glycerol-3-phosphate dehydrogenase [NAD(+)], cytoplasmic (GPD1)
2. Isotetradecanoyl-CoA + Glycerol 3-phosphate => Coenzyme A + LPA(i-14:0/0:0); enzyme: Glycerol-3-phosphate acyltransferase 1, mitochondrial (GPAM)
3. LPA(i-14:0/0:0) + Isoheptadecanoyl-CoA => Coenzyme A + PA(i-14:0/i-17:0); enzyme: 1-acyl-sn-glycerol-3-phosphate acyltransferase epsilon (AGPAT5)
4. Cytidine triphosphate + PA(i-14:0/i-17:0) => CDP-DG(i-14:0/i-17:0) + Pyrophosphate; enzyme: Phosphatidate cytidylyltransferase 2 (CDS2); EC 2.7.7.41
5. CDP-DG(i-14:0/i-17:0) + Glycerol 3-phosphate => Cytidine monophosphate + PGP(i-14:0/i-17:0); enzyme: CDP-diacylglycerol--glycerol-3-phosphate 3-phosphatidyltransferase, mitochondrial (PGS1); EC 2.7.8.5
6. PGP(i-14:0/i-17:0) + Water => PG(i-14:0/i-17:0) + Phosphate; enzyme: Phosphatidylglycerophosphatase and protein-tyrosine phosphatase 1 (PTPMT1)
7. PG(i-14:0/i-17:0) + CDP-DG(i-17:0/i-22:0) => Cytidine monophosphate + CL(i-14:0/i-17:0/i-17:0/i-22:0); enzyme: Cardiolipin synthase (CRLS1)

## Linked pathways
Glycolysis via Dihydroxyacetone phosphate

## References
PMID 16678169, PMID 21173190, PMID 22409430, PMID 18238778, PMID 16460752, PMID 24549054, PMID 7772607, PMID 14702039, PMID 17974005